One subsystem of Shewanella_putrefaciens_CN-32_SEED_model (yw595/SEED), a genome-scale metabolic model of Shewanella putrefaciens: 8 reactions and 13 genes.

reaction | equation | compartment | EC | gene rule | PMID
2-Methylpropanoyl-CoA:(acceptor) 2,3-oxidoreductase | FAD + Isobutyryl-CoA ⇌ FADH2 + Methacrylyl-CoA | cytosol | 1.3.99.3 | peg.1275 | -
(S)-3-Hydroxyisobutyryl-CoA hydro-lyase | H2O + Methacrylyl-CoA ⇌ (S)-3-Hydroxyisobutyryl-CoA | cytosol | 4.2.1.17 | (peg.1276) or (peg.13) or (peg.2261) or (peg.3046) or (peg.691) | -
(S)-3-Hydroxyisobutyryl-CoA hydrolase | H2O + (S)-3-Hydroxyisobutyryl-CoA → CoA + H+ + 3-Hydroxyisobutyrate | cytosol | 3.1.2.4 | peg.1277 | -
3-Hydroxy-2-methylpropanoate:NAD+ oxidoreductase | NAD + 3-Hydroxyisobutyrate ⇌ NADH + H+ + 3-Oxo-2-methylpropanoate | cytosol | 1.1.1.31 | (peg.1278) or (peg.13) or (peg.2261) | -
2-Methyl-3-oxopropanoate:NAD+ oxidoreductase (CoA-propanoylating) | NAD + CoA + 3-Oxo-2-methylpropanoate ⇌ NADH + CO2 + Propionyl-CoA | cytosol | 1.2.1.27 | (peg.1274) or (peg.976) | -
2-methylpropanoyl-CoA:enzyme N6-(dihydrolipoyl)lysine | Dihydrolipoamide + Isobutyryl-CoA ⇌ CoA + S-(2-Methylpropionyl)-dihydrolipoamide | cytosol | 2.3.1.168 | peg.1732 | -
rxn07431 | Lipoamide + 2-Methyl-1-hydroxypropyl-TPP ⇌ TPP + S-(2-Methylpropionyl)-dihydrolipoamide | cytosol | 1.2.4.4 | peg.1730 and peg.1731 | -
rxn07430 | TPP + H+ + 3-Methyl-2-oxobutanoate → CO2 + 2-Methyl-1-hydroxypropyl-TPP | cytosol | 1.2.4.4 | peg.1730 and peg.1731 | -

Genes: peg.1276, peg.13, peg.2261, peg.3046, peg.691, peg.1274, peg.976, peg.1730, peg.1731, peg.1277, peg.1278, peg.1275, peg.1732

Subsystem: Valine degradation